Citric acid cycle in Eubacterium eligens ATCC 27750
Subsystem of AGORA 1.03 Eubacterium eligens ATCC 27750, a genome-scale metabolic model of Eubacterium eligens ATCC 27750. It holds 12 reactions and 8 genes.

1. Isocitrate Dehydrogenase (NADP)
   Isocitrate + Nicotinamide adenine dinucleotide phosphate → 2-Oxoglutarate + carbon dioxide + Nicotinamide adenine dinucleotide phosphate - reduced  (cytosol)
   Genes: 515620.4.peg.1203

2. Oxaloacetate synthase, reversible
   Citrate + Coenzyme A + proton ⇌ Acetyl-CoA + Water + Oxaloacetate  (cytosol)
   Genes: 515620.4.peg.2482 or 515620.4.peg.2551 or 515620.4.peg.339

3. Malate Dehydrogenase, EC 1.1.1.299, 1.1.1.37
   (S)-malate(2-) + Nicotinamide adenine dinucleotide ⇌ proton + Nicotinamide adenine dinucleotide - reduced + Oxaloacetate  (cytosol)

4. ITP oxaloacetate carboxy lyase adding ITP phosphoenolpyruvate forming, irreversible
   ITP(3-) + Oxaloacetate → carbon dioxide + IDP(3-) + Phosphoenolpyruvate  (cytosol)
   Genes: g.1895.peg.378

5. phosphoenolpyruvate carboxykinase
   ATP + Oxaloacetate ⇌ ADP + carbon dioxide + Phosphoenolpyruvate  (cytosol)
   Genes: 515620.4.peg.1099

6. succinate dehyrdogenase
   Flavin adenine dinucleotide reduced + Ubiquinone-8 ⇌ Flavin adenine dinucleotide oxidized + Ubiquinol-8  (cytosol)

7. fumarate reductase
   Fumarate + Menaquinol 8 → Menaquinone 8 + Succinate  (cytosol)

8. succinate dehydrogenase, EC 1.3.5.1
   Flavin adenine dinucleotide oxidized + Succinate ⇌ Flavin adenine dinucleotide reduced + Fumarate  (cytosol)

9. fumarate reductase, EC 1.3.99.1
   2-Demethylmenaquinol 8 + Fumarate → 2-Demethylmenaquinone 8 + Succinate  (cytosol)

10. succinate dehydrogenase (irreversible)
   Ubiquinone-8 + Succinate → Fumarate + Ubiquinol-8  (cytosol)

11. fumarate reductase
   Fumarate + Ubiquinol-8 → Ubiquinone-8 + Succinate  (cytosol)

12. Fumarase, EC 4.2.1.2
   Fumarate + Water ⇌ (S)-malate(2-)  (cytosol)
   Genes: 515620.4.peg.10 or 515620.4.peg.9